SRR9220378.asm1 (Gibbons-Lab/2021_microbiome_course_data): Glycine, serine and threonine metabolism
Organism: an organism or community that the file does not name
6 reactions and 6 genes.
The model file names no subsystems; reactions are grouped by the subsystem or pathway that their identifiers have in BiGG, VMH, KEGG or MetaCyc, so a group may be only a fragment of its pathway.

1. CHOLD3
   Choline + NADP+ => Betaine aldehyde + H+ + NADPH  (cytosol)
   Genes: k141_12_159 or k141_12_70

2. Glycine-cleavage complex, EC 1.4.4.2
   Glycine + H+ + Lipoylprotein S2X => S Aminomethyldihydrolipoylprotein CH6NS2X + CO2  (cytosol)
   Genes: k141_17_46
   KEGG R03425; MetaNetX MNXR100067

3. 2-Oxobutanoate dehydrogenase, cytosolic
   2-Oxobutanoate + CoA + NAD+ => CO2 + NADH + Propanoyl-CoA  (cytosol)
   Genes: k141_10_57
   Rhea 33223, 33224; MetaNetX MNXR102133

4. SERDA
   L-Serine => 2-aminoprop-2-enoate + H2O + H+  (cytosol)
   Genes: k141_16_336

5. APDH
   2-aminoprop-2-enoate + H2O + H+ => Ammonium + Pyruvate  (cytosol)

6. L-serine ammonia-lyase, EC 4.3.1.15, 4.3.1.17, 4.3.1.19
   L-Serine => H+ + Ammonia + Pyruvate  (cytosol)
   Genes: k141_0_10
   Rhea 19169, 19170; KEGG R00220, R00223; MetaNetX MNXR104339

Genes: k141_12_159, k141_12_70, k141_17_46, k141_10_57, k141_16_336, k141_0_10